blankName (saracardoso/Metabolic_Models): Estrogen metabolism
Organism: Homo sapiens
62 reactions and 71 genes.

1. MAR02029, EC 1.14.14.1
   2 H+ + O2 + testosterone -> 19-hydroxytestosterone + H2O  (cytosol)
   Genes: CYP3A43 or CYP2D6 or CYP3A5 or CYP2C18 or CYP2E1 or CYP2J2 or CYP19A1 or CYP1B1 or CYP2C9 or CYP2C8 or CYP1A1 or CYP1A2 or CYP4B1 or CYP2U1 or CYP3A4 or CYP3A7 or CYP2C19 or CYP2S1 or CYP4F11 or CYP4Z1 or CYP4F12 or CYP4X1 or CYP4F8 or CYP2B6 or CYP2F1 or CYP2A13 or CYP2A7 or CYP2A6 or CYP3A7-CYP3A51P Closed in the default model.

2. MAR02030, EC 1.14.14.1
   19-hydroxytestosterone + 2 H+ + O2 -> 19-oxo-testosterone + 2 H2O  (cytosol)
   Genes: CYP3A43 or CYP2D6 or CYP3A5 or CYP2C18 or CYP2E1 or CYP2J2 or CYP19A1 or CYP1B1 or CYP2C9 or CYP2C8 or CYP1A1 or CYP1A2 or CYP4B1 or CYP2U1 or CYP3A4 or CYP3A7 or CYP2C19 or CYP2S1 or CYP4F11 or CYP4Z1 or CYP4F12 or CYP4X1 or CYP4F8 or CYP2B6 or CYP2F1 or CYP2A13 or CYP2A7 or CYP2A6 or CYP3A7-CYP3A51P Closed in the default model.

3. MAR02031, EC 1.14.14.1
   19-oxo-testosterone + NADPH + O2 -> estradiol-17beta + formate + H2O + NADP+  (cytosol)
   Genes: CYP3A43 or CYP2D6 or CYP3A5 or CYP2C18 or CYP2E1 or CYP2J2 or CYP19A1 or CYP1B1 or CYP2C9 or CYP2C8 or CYP1A1 or CYP1A2 or CYP4B1 or CYP2U1 or CYP3A4 or CYP3A7 or CYP2C19 or CYP2S1 or CYP4F11 or CYP4Z1 or CYP4F12 or CYP4X1 or CYP4F8 or CYP2B6 or CYP2F1 or CYP2A13 or CYP2A7 or CYP2A6 or CYP3A7-CYP3A51P
   MetaNetX MNXR135211 Closed in the default model.

4. MAR02042, EC 1.14.14.1
   estradiol-17beta + H+ + NADPH + O2 -> 2-hydroxyestradiol-17beta + H2O + NADP+  (cytosol)
   Genes: CYP3A43 or CYP2D6 or CYP3A5 or CYP2C18 or CYP2E1 or CYP2J2 or CYP19A1 or CYP1B1 or CYP2C9 or CYP2C8 or CYP1A1 or CYP1A2 or CYP4B1 or CYP2U1 or CYP3A4 or CYP3A7 or CYP2C19 or CYP2S1 or CYP4F11 or CYP4Z1 or CYP4F12 or CYP4X1 or CYP4F8 or CYP2B6 or CYP2F1 or CYP2A13 or CYP2A7 or CYP2A6
   Evidence: PMID 9380738
   KEGG R03090; MetaNetX MNXR103767

5. MAR02044, EC 2.1.1.6
   2-hydroxy-3-methoxy-17beta-estradiol + H+ + SAH <-> 2-hydroxyestradiol-17beta + SAM  (cytosol)
   Genes: COMT or LRRC51 or TOMT
   Evidence: PMID 9380738, 11559542, 9380738, 11559542, 11559542, 9380738, 9380738, 11559542
   KEGG R04764; MetaNetX MNXR103524

6. MAR02045, EC 2.1.1.6
   2-hydroxyestradiol-17beta + SAM <-> 2-methoxyestradiol-17beta + H+ + SAH  (cytosol)
   Genes: COMT or LRRC51 or TOMT
   Evidence: PMID 11559542
   KEGG R04764; MetaNetX MNXR103664

7. MAR02099, EC 1.11.1.7, 1.11.1.8, 1.11.2.2
   17beta-estradiol-2,3-semiquinone + 2 H2O <-> 2-hydroxyestradiol-17beta + H+ + H2O2  (cytosol)
   Genes: MPO or TPO or PRDX6 or EPX or LPO

8. MAR02046, EC 1.14.13.67
   estradiol-17beta + H+ + NADPH + O2 -> 4-hydroxy-17beta-estradiol + H2O + NADP+  (cytosol)
   Genes: CYP3A4
   Evidence: PMID 1449532, 9380738, 9380738, 1449532, 1449532, 9380738, 9380738, 1449532
   MetaNetX MNXR102261 Closed in the default model.

9. MAR02048, EC 2.1.1.6
   4-hydroxy-17beta-estradiol + SAM <-> 4-methoxy-17beta-estradiol + H+ + SAH  (cytosol)
   Genes: COMT or LRRC51 or TOMT
   Evidence: PMID 9380738, 11559542, 11559542, 11559542, 11559542, 9380738, 9380738, 9380738
   MetaNetX MNXR103525

10. MAR02088, EC 1.11.1.7, 1.11.1.8, 1.11.2.2
   17beta-estradiol-3,4-semiquinone + 2 H2O <-> 4-hydroxy-17beta-estradiol + H2O2  (cytosol)
   Genes: MPO or TPO or PRDX6 or EPX or LPO

11. MAR02032, EC 1.14.14.1
   4-androstene-3,17-dione + 2 H+ + O2 -> 19-hydroxyandrostenedione + H2O  (cytosol)
   Genes: CYP3A43 or CYP2D6 or CYP3A5 or CYP2C18 or CYP2E1 or CYP2J2 or CYP19A1 or CYP1B1 or CYP2C9 or CYP2C8 or CYP1A1 or CYP1A2 or CYP4B1 or CYP2U1 or CYP3A4 or CYP3A7 or CYP2C19 or CYP2S1 or CYP4F11 or CYP4Z1 or CYP4F12 or CYP4X1 or CYP4F8 or CYP2B6 or CYP2F1 or CYP2A13 or CYP2A7 or CYP2A6 or CYP3A7-CYP3A51P
   KEGG R04759 Closed in the default model.

12. MAR02033, EC 1.14.14.1
   19-hydroxyandrostenedione + 2 H+ + O2 -> 19-oxoandrostenedione + 2 H2O  (cytosol)
   Genes: CYP3A43 or CYP2D6 or CYP3A5 or CYP2C18 or CYP2E1 or CYP2J2 or CYP19A1 or CYP1B1 or CYP2C9 or CYP2C8 or CYP1A1 or CYP1A2 or CYP4B1 or CYP2U1 or CYP3A4 or CYP3A7 or CYP2C19 or CYP2S1 or CYP4F11 or CYP4Z1 or CYP4F12 or CYP4X1 or CYP4F8 or CYP2B6 or CYP2F1 or CYP2A13 or CYP2A7 or CYP2A6 or CYP3A7-CYP3A51P Closed in the default model.

13. MAR02034, EC 1.14.14.1
   19-oxoandrostenedione + NADPH + O2 -> estrone + formate + H2O + NADP+  (cytosol)
   Genes: CYP3A43 or CYP2D6 or CYP3A5 or CYP2C18 or CYP2E1 or CYP2J2 or CYP19A1 or CYP1B1 or CYP2C9 or CYP2C8 or CYP1A1 or CYP1A2 or CYP4B1 or CYP2U1 or CYP3A4 or CYP3A7 or CYP2C19 or CYP2S1 or CYP4F11 or CYP4Z1 or CYP4F12 or CYP4X1 or CYP4F8 or CYP2B6 or CYP2F1 or CYP2A13 or CYP2A7 or CYP2A6 or CYP3A7-CYP3A51P
   KEGG R02351; MetaNetX MNXR134312 Closed in the default model.

14. MAR02036, EC 1.1.1.62
   estrone + H+ + NADPH -> estradiol-17beta + NADP+  (cytosol)
   Genes: HSD17B6 or HSD17B2 or HSD17B1 or HSD17B7 or HSD17B12 or HSD17B11 or HSD17B8
   Evidence: PMID 19027824
   KEGG R02353; MetaNetX MNXR100715 Closed in the default model.

15. MAR02037, EC 2.8.2.4
   estrone + PAPS -> estrone 3-sulfate + H+ + PAP  (cytosol)
   Genes: SULT1E1 or SULT1A1 or SULT1A3
   KEGG R02350; MetaNetX MNXR107457 Closed in the default model.

16. MAR02038, EC 3.1.6.1, 3.1.6.2
   estrone 3-sulfate + H2O -> estrone + H+ + sulfate  (cytosol)
   Genes: ARSD or STS or ARSL
   Rhea 31056, 31055; KEGG R03980; MetaNetX MNXR108566

17. MAR02049, EC 1.14.13.67
   estrone + H+ + NADPH + O2 -> 4-hydroxyestrone + H2O + NADP+  (cytosol)
   Genes: CYP3A4
   Evidence: PMID 9380738, 1449532, 9380738, 9380738, 9380738, 1449532, 1449532, 1449532
   MetaNetX MNXR103522

18. MAR02052, EC 2.1.1.6
   4-hydroxyestrone + SAM <-> 4-methoxyestrone + H+ + SAH  (cytosol)
   Genes: COMT or LRRC51 or TOMT
   Evidence: PMID 9380738, 11559542, 11559542, 11559542, 9380738, 11559542, 9380738, 9380738
   MetaNetX MNXR103526

19. MAR02076, EC 1.11.1.7, 1.11.1.8, 1.11.2.2
   4-hydroxyestrone + H+ + H2O2 <-> estrone-3,4-semiquinone + 2 H2O  (cytosol)
   Genes: MPO or TPO or PRDX6 or EPX or LPO

20. MAR02079
   estrone-3,4-semiquinone + O2 -> estrone-3,4-quinone + H+ + O2-  (cytosol)
   Evidence: PMID 9380738, 9380738, 9380738
   MetaNetX MNXR103533

21. MAR02083, EC 2.5.1.18
   4-hydroxyestrone-2-S-glutathione <-> estrone-3,4-quinone + GSH  (cytosol)
   Genes: MGST1 or GSTO2 or GSTP1 or MGST2 or GSTT2 or GSTZ1 or GSTT2B or GSTM1 or GSTM5 or GSTM3 or MGST3 or GSTO1 or HPGDS or GSTM4 or GSTA4 or GSTA3 or GSTA5 or GSTK1 or GSTM2 or GSTA1 or GSTA2
   Evidence: PMID 9380738, 12119004, 12119004, 12119004, 9380738, 12119004, 9380738, 9380738
   MetaNetX MNXR103550

22. MAR02068, EC 2.5.1.18
   2-hydroxyestrone-1-S-glutathione <-> estrone-2,3-quinone + GSH  (cytosol)
   Genes: MGST1 or GSTO2 or GSTP1 or MGST2 or GSTT2 or GSTZ1 or GSTT2B or GSTM1 or GSTM5 or GSTM3 or MGST3 or GSTO1 or HPGDS or GSTM4 or GSTA4 or GSTA3 or GSTA5 or GSTK1 or GSTM2 or GSTA1 or GSTA2
   Evidence: PMID 9380738, 12119004, 12119004, 12119004, 12119004, 9380738, 9380738, 9380738
   MetaNetX MNXR103548

23. MAR02072, EC 2.5.1.18
   2-hydroxyestrone-4-S-glutathione <-> estrone-2,3-quinone + GSH  (cytosol)
   Genes: MGST1 or GSTO2 or GSTP1 or MGST2 or GSTT2 or GSTZ1 or GSTT2B or GSTM1 or GSTM5 or GSTM3 or MGST3 or GSTO1 or HPGDS or GSTM4 or GSTA4 or GSTA3 or GSTA5 or GSTK1 or GSTM2 or GSTA1 or GSTA2
   Evidence: PMID 9380738
   MetaNetX MNXR103651

24. MAR02095, EC 2.5.1.18
   17beta-estradiol-3,4-quinone + GSH <-> 4-hydroxy-17beta-estradiol-2-S-glutathione  (cytosol)
   Genes: MGST1 or GSTO2 or GSTP1 or MGST2 or GSTT2 or GSTZ1 or GSTT2B or GSTM1 or GSTM5 or GSTM3 or MGST3 or GSTO1 or HPGDS or GSTM4 or GSTA4 or GSTA3 or GSTA5 or GSTK1 or GSTM2 or GSTA1 or GSTA2
   Evidence: PMID 12119004, 9380738, 9380738, 12119004, 9380738, 12119004, 9380738, 12119004
   MetaNetX MNXR103549

25. MAR02106, EC 2.5.1.18
   17beta-estradiol-2,3-quinone + GSH <-> 2-hydroxy-17beta-estradiol-4-S-glutathione  (cytosol)
   Genes: MGST1 or GSTO2 or GSTP1 or MGST2 or GSTT2 or GSTZ1 or GSTT2B or GSTM1 or GSTM5 or GSTM3 or MGST3 or GSTO1 or HPGDS or GSTM4 or GSTA4 or GSTA3 or GSTA5 or GSTK1 or GSTM2 or GSTA1 or GSTA2
   Evidence: PMID 9705753
   MetaNetX MNXR103529

26. MAR02110, EC 2.5.1.18
   17beta-estradiol-2,3-quinone + GSH <-> 2-hydroxy-17beta-estradiol-1-S-glutathione  (cytosol)
   Genes: MGST1 or GSTO2 or GSTP1 or MGST2 or GSTT2 or GSTZ1 or GSTT2B or GSTM1 or GSTM5 or GSTM3 or MGST3 or GSTO1 or HPGDS or GSTM4 or GSTA4 or GSTA3 or GSTA5 or GSTK1 or GSTM2 or GSTA1 or GSTA2
   Evidence: PMID 9380738
   MetaNetX MNXR103650

27. MAR02053, EC 1.14.14.1
   estrone + H+ + NADPH + O2 -> 16alpha-hydroxyestrone + H2O + NADP+  (cytosol)
   Genes: CYP3A43 or CYP2D6 or CYP3A5 or CYP2C18 or CYP2E1 or CYP2J2 or CYP19A1 or CYP1B1 or CYP2C9 or CYP2C8 or CYP1A1 or CYP1A2 or CYP4B1 or CYP2U1 or CYP3A4 or CYP3A7 or CYP2C19 or CYP2S1 or CYP4F11 or CYP4Z1 or CYP4F12 or CYP4X1 or CYP4F8 or CYP2B6 or CYP2F1 or CYP2A13 or CYP2A7 or CYP2A6
   Evidence: PMID 12038704, 10337002
   KEGG R02356; MetaNetX MNXR103638 Closed in the default model.

28. MAR02055, EC 1.14.13.67
   estrone + H+ + NADPH + O2 -> 2-hydroxyestrone + H2O + NADP+  (cytosol)
   Genes: CYP3A4
   Evidence: PMID 9380738, 1449532, 9380738, 1449532, 9380738, 1449532, 9380738, 1449532
   KEGG R02355; MetaNetX MNXR103523

29. MAR02058, EC 2.1.1.6
   2-hydroxyestrone + SAM <-> 2-methoxyestrone + H+ + SAH  (cytosol)
   Genes: COMT or LRRC51 or TOMT
   Evidence: PMID 11559542, 9380738, 11559542, 9380738, 9380738, 11559542, 11559542, 9380738
   KEGG R04762; MetaNetX MNXR103527

30. MAR02060, EC 2.1.1.6
   2-hydroxy-3-methoxyestrone + H+ + SAH <-> 2-hydroxyestrone + SAM  (cytosol)
   Genes: COMT or LRRC51 or TOMT
   Evidence: PMID 9380738, 9380738, 11559542, 11559542, 9380738, 9380738, 11559542, 11559542
   MetaNetX MNXR103528

31. MAR02061, EC 1.11.1.7, 1.11.1.8, 1.11.2.2
   2-hydroxyestrone + H+ + H2O2 <-> estrone-2,3-semiquinone + 2 H2O  (cytosol)
   Genes: MPO or TPO or PRDX6 or EPX or LPO

32. MAR02064
   estrone-2,3-semiquinone + O2 -> estrone-2,3-quinone + H+ + O2-  (cytosol)
   Evidence: PMID 9380738, 9380738, 9380738
   MetaNetX MNXR103532

33. MAR02043, EC 1.14.14.1
   estradiol-17beta + H+ + NADPH + O2 -> 2-hydroxyestradiol-17beta + H2O + NADP+  (endoplasmic reticulum)
   Genes: CYP3A43 or CYP2D6 or CYP3A5 or CYP2C18 or CYP2E1 or CYP2J2 or CYP19A1 or CYP1B1 or CYP2C9 or CYP2C8 or CYP1A1 or CYP1A2 or CYP4B1 or CYP2U1 or CYP3A4 or CYP3A7 or CYP2C19 or CYP2S1 or CYP4F11 or CYP4Z1 or CYP4F12 or CYP4X1 or CYP4F8 or CYP2B6 or CYP2F1 or CYP2A13 or CYP2A7 or CYP2A6
   Evidence: PMID 9380738
   KEGG R03090; MetaNetX MNXR103767

34. MAR02047, EC 1.14.13.67
   estradiol-17beta + H+ + NADPH + O2 -> 4-hydroxy-17beta-estradiol + H2O + NADP+  (endoplasmic reticulum)
   Genes: CYP3A4
   Evidence: PMID 1449532, 9380738, 9380738, 1449532, 1449532, 9380738, 9380738, 1449532 Closed in the default model.

35. MAR02051, EC 1.14.13.67
   estrone + H+ + NADPH + O2 -> 4-hydroxyestrone + H2O + NADP+  (endoplasmic reticulum)
   Genes: CYP3A4
   Evidence: PMID 9380738, 1449532, 9380738, 9380738, 9380738, 1449532, 1449532, 1449532
   MetaNetX MNXR103522

36. MAR02078, EC 1.11.1.7, 1.11.1.8, 1.11.2.2
   4-hydroxyestrone + H+ + H2O2 <-> estrone-3,4-semiquinone + 2 H2O  (endoplasmic reticulum)
   Genes: MPO or TPO or PRDX6 or EPX or LPO

37. MAR02054, EC 1.14.14.1
   estrone + H+ + NADPH + O2 -> 16alpha-hydroxyestrone + H2O + NADP+  (endoplasmic reticulum)
   Genes: CYP3A43 or CYP2D6 or CYP3A5 or CYP2C18 or CYP2E1 or CYP2J2 or CYP19A1 or CYP1B1 or CYP2C9 or CYP2C8 or CYP1A1 or CYP1A2 or CYP4B1 or CYP2U1 or CYP3A4 or CYP3A7 or CYP2C19 or CYP2S1 or CYP4F11 or CYP4Z1 or CYP4F12 or CYP4X1 or CYP4F8 or CYP2B6 or CYP2F1 or CYP2A13 or CYP2A7 or CYP2A6
   Evidence: PMID 12038704, 10337002
   KEGG R02356; MetaNetX MNXR103638

38. MAR02057, EC 1.14.13.67
   estrone + H+ + NADPH + O2 -> 2-hydroxyestrone + H2O + NADP+  (endoplasmic reticulum)
   Genes: CYP3A4
   Evidence: PMID 9380738, 1449532, 9380738, 1449532, 9380738, 1449532, 9380738, 1449532
   KEGG R02355; MetaNetX MNXR103523

39. MAR02059, EC 2.1.1.6
   2-hydroxyestrone + SAM <-> 2-methoxyestrone + H+ + SAH  (endoplasmic reticulum)
   Genes: COMT or LRRC51 or TOMT
   Evidence: PMID 11559542, 9380738, 11559542, 9380738, 9380738, 11559542, 11559542, 9380738
   KEGG R04762; MetaNetX MNXR103527

40. MAR02063, EC 1.11.1.7, 1.11.1.8, 1.11.2.2
   2-hydroxyestrone + H+ + H2O2 <-> estrone-2,3-semiquinone + 2 H2O  (endoplasmic reticulum)
   Genes: MPO or TPO or PRDX6 or EPX or LPO

41. MAR02069, EC 2.5.1.18
   2-hydroxyestrone-1-S-glutathione <-> estrone-2,3-quinone + GSH  (mitochondria)
   Genes: MGST1 or GSTO2 or GSTP1 or MGST2 or GSTT2 or GSTZ1 or GSTT2B or GSTM1 or GSTM5 or GSTM3 or MGST3 or GSTO1 or HPGDS or GSTM4 or GSTA4 or GSTA3 or GSTA5 or GSTK1 or GSTM2 or GSTA1 or GSTA2
   Evidence: PMID 9380738, 12119004, 12119004, 12119004, 12119004, 9380738, 9380738, 9380738
   MetaNetX MNXR103548

42. MAR02073, EC 2.5.1.18
   2-hydroxyestrone-4-S-glutathione <-> estrone-2,3-quinone + GSH  (mitochondria)
   Genes: MGST1 or GSTO2 or GSTP1 or MGST2 or GSTT2 or GSTZ1 or GSTT2B or GSTM1 or GSTM5 or GSTM3 or MGST3 or GSTO1 or HPGDS or GSTM4 or GSTA4 or GSTA3 or GSTA5 or GSTK1 or GSTM2 or GSTA1 or GSTA2
   Evidence: PMID 9380738
   MetaNetX MNXR103651

43. MAR02084, EC 2.5.1.18
   4-hydroxyestrone-2-S-glutathione <-> estrone-3,4-quinone + GSH  (mitochondria)
   Genes: MGST1 or GSTO2 or GSTP1 or MGST2 or GSTT2 or GSTZ1 or GSTT2B or GSTM1 or GSTM5 or GSTM3 or MGST3 or GSTO1 or HPGDS or GSTM4 or GSTA4 or GSTA3 or GSTA5 or GSTK1 or GSTM2 or GSTA1 or GSTA2
   Evidence: PMID 9380738, 12119004, 12119004, 12119004, 9380738, 12119004, 9380738, 9380738
   MetaNetX MNXR103550

44. MAR02096, EC 2.5.1.18
   17beta-estradiol-3,4-quinone + GSH <-> 4-hydroxy-17beta-estradiol-2-S-glutathione  (mitochondria)
   Genes: MGST1 or GSTO2 or GSTP1 or MGST2 or GSTT2 or GSTZ1 or GSTT2B or GSTM1 or GSTM5 or GSTM3 or MGST3 or GSTO1 or HPGDS or GSTM4 or GSTA4 or GSTA3 or GSTA5 or GSTK1 or GSTM2 or GSTA1 or GSTA2
   Evidence: PMID 12119004, 9380738, 9380738, 12119004, 9380738, 12119004, 9380738, 12119004
   MetaNetX MNXR103549

45. MAR02107, EC 2.5.1.18
   17beta-estradiol-2,3-quinone + GSH <-> 2-hydroxy-17beta-estradiol-4-S-glutathione  (mitochondria)
   Genes: MGST1 or GSTO2 or GSTP1 or MGST2 or GSTT2 or GSTZ1 or GSTT2B or GSTM1 or GSTM5 or GSTM3 or MGST3 or GSTO1 or HPGDS or GSTM4 or GSTA4 or GSTA3 or GSTA5 or GSTK1 or GSTM2 or GSTA1 or GSTA2
   Evidence: PMID 9705753
   MetaNetX MNXR103529

46. MAR02111, EC 2.5.1.18
   17beta-estradiol-2,3-quinone + GSH <-> 2-hydroxy-17beta-estradiol-1-S-glutathione  (mitochondria)
   Genes: MGST1 or GSTO2 or GSTP1 or MGST2 or GSTT2 or GSTZ1 or GSTT2B or GSTM1 or GSTM5 or GSTM3 or MGST3 or GSTO1 or HPGDS or GSTM4 or GSTA4 or GSTA3 or GSTA5 or GSTK1 or GSTM2 or GSTA1 or GSTA2
   Evidence: PMID 9380738
   MetaNetX MNXR103650

47. MAR02070, EC 2.5.1.18
   2-hydroxyestrone-1-S-glutathione <-> estrone-2,3-quinone + GSH  (endoplasmic reticulum)
   Genes: MGST1 or GSTO2 or GSTP1 or MGST2 or GSTT2 or GSTZ1 or GSTT2B or GSTM1 or GSTM5 or GSTM3 or MGST3 or GSTO1 or HPGDS or GSTM4 or GSTA4 or GSTA3 or GSTA5 or GSTK1 or GSTM2 or GSTA1 or GSTA2
   Evidence: PMID 9380738, 12119004, 12119004, 12119004, 12119004, 9380738, 9380738, 9380738
   MetaNetX MNXR103548

48. MAR02074, EC 2.5.1.18
   2-hydroxyestrone-4-S-glutathione <-> estrone-2,3-quinone + GSH  (endoplasmic reticulum)
   Genes: MGST1 or GSTO2 or GSTP1 or MGST2 or GSTT2 or GSTZ1 or GSTT2B or GSTM1 or GSTM5 or GSTM3 or MGST3 or GSTO1 or HPGDS or GSTM4 or GSTA4 or GSTA3 or GSTA5 or GSTK1 or GSTM2 or GSTA1 or GSTA2
   Evidence: PMID 9380738
   MetaNetX MNXR103651

49. MAR02085, EC 2.5.1.18
   4-hydroxyestrone-2-S-glutathione <-> estrone-3,4-quinone + GSH  (endoplasmic reticulum)
   Genes: MGST1 or GSTO2 or GSTP1 or MGST2 or GSTT2 or GSTZ1 or GSTT2B or GSTM1 or GSTM5 or GSTM3 or MGST3 or GSTO1 or HPGDS or GSTM4 or GSTA4 or GSTA3 or GSTA5 or GSTK1 or GSTM2 or GSTA1 or GSTA2
   Evidence: PMID 9380738, 12119004, 12119004, 12119004, 9380738, 12119004, 9380738, 9380738
   MetaNetX MNXR103550

50. MAR02097, EC 2.5.1.18
   17beta-estradiol-3,4-quinone + GSH <-> 4-hydroxy-17beta-estradiol-2-S-glutathione  (endoplasmic reticulum)
   Genes: MGST1 or GSTO2 or GSTP1 or MGST2 or GSTT2 or GSTZ1 or GSTT2B or GSTM1 or GSTM5 or GSTM3 or MGST3 or GSTO1 or HPGDS or GSTM4 or GSTA4 or GSTA3 or GSTA5 or GSTK1 or GSTM2 or GSTA1 or GSTA2
   Evidence: PMID 12119004, 9380738, 9380738, 12119004, 9380738, 12119004, 9380738, 12119004
   MetaNetX MNXR103549

51. MAR02108, EC 2.5.1.18
   17beta-estradiol-2,3-quinone + GSH <-> 2-hydroxy-17beta-estradiol-4-S-glutathione  (endoplasmic reticulum)
   Genes: MGST1 or GSTO2 or GSTP1 or MGST2 or GSTT2 or GSTZ1 or GSTT2B or GSTM1 or GSTM5 or GSTM3 or MGST3 or GSTO1 or HPGDS or GSTM4 or GSTA4 or GSTA3 or GSTA5 or GSTK1 or GSTM2 or GSTA1 or GSTA2
   Evidence: PMID 9705753
   MetaNetX MNXR103529

52. MAR02112, EC 2.5.1.18
   17beta-estradiol-2,3-quinone + GSH <-> 2-hydroxy-17beta-estradiol-1-S-glutathione  (endoplasmic reticulum)
   Genes: MGST1 or GSTO2 or GSTP1 or MGST2 or GSTT2 or GSTZ1 or GSTT2B or GSTM1 or GSTM5 or GSTM3 or MGST3 or GSTO1 or HPGDS or GSTM4 or GSTA4 or GSTA3 or GSTA5 or GSTK1 or GSTM2 or GSTA1 or GSTA2
   Evidence: PMID 9380738
   MetaNetX MNXR103650

53. MAR02071, EC 2.5.1.18
   2-hydroxyestrone-1-S-glutathione <-> estrone-2,3-quinone + GSH  (peroxisome)
   Genes: MGST1 or GSTO2 or GSTP1 or MGST2 or GSTT2 or GSTZ1 or GSTT2B or GSTM1 or GSTM5 or GSTM3 or MGST3 or GSTO1 or HPGDS or GSTM4 or GSTA4 or GSTA3 or GSTA5 or GSTK1 or GSTM2 or GSTA1 or GSTA2
   Evidence: PMID 9380738, 12119004, 12119004, 12119004, 12119004, 9380738, 9380738, 9380738
   MetaNetX MNXR103548

54. MAR02075, EC 2.5.1.18
   2-hydroxyestrone-4-S-glutathione <-> estrone-2,3-quinone + GSH  (peroxisome)
   Genes: MGST1 or GSTO2 or GSTP1 or MGST2 or GSTT2 or GSTZ1 or GSTT2B or GSTM1 or GSTM5 or GSTM3 or MGST3 or GSTO1 or HPGDS or GSTM4 or GSTA4 or GSTA3 or GSTA5 or GSTK1 or GSTM2 or GSTA1 or GSTA2
   Evidence: PMID 9380738
   MetaNetX MNXR103651

55. MAR02086, EC 2.5.1.18
   4-hydroxyestrone-2-S-glutathione <-> estrone-3,4-quinone + GSH  (peroxisome)
   Genes: MGST1 or GSTO2 or GSTP1 or MGST2 or GSTT2 or GSTZ1 or GSTT2B or GSTM1 or GSTM5 or GSTM3 or MGST3 or GSTO1 or HPGDS or GSTM4 or GSTA4 or GSTA3 or GSTA5 or GSTK1 or GSTM2 or GSTA1 or GSTA2
   Evidence: PMID 9380738, 12119004, 12119004, 12119004, 9380738, 12119004, 9380738, 9380738
   MetaNetX MNXR103550

56. MAR02098, EC 2.5.1.18
   17beta-estradiol-3,4-quinone + GSH <-> 4-hydroxy-17beta-estradiol-2-S-glutathione  (peroxisome)
   Genes: MGST1 or GSTO2 or GSTP1 or MGST2 or GSTT2 or GSTZ1 or GSTT2B or GSTM1 or GSTM5 or GSTM3 or MGST3 or GSTO1 or HPGDS or GSTM4 or GSTA4 or GSTA3 or GSTA5 or GSTK1 or GSTM2 or GSTA1 or GSTA2
   Evidence: PMID 12119004, 9380738, 9380738, 12119004, 9380738, 12119004, 9380738, 12119004
   MetaNetX MNXR103549

57. MAR02109, EC 2.5.1.18
   17beta-estradiol-2,3-quinone + GSH <-> 2-hydroxy-17beta-estradiol-4-S-glutathione  (peroxisome)
   Genes: MGST1 or GSTO2 or GSTP1 or MGST2 or GSTT2 or GSTZ1 or GSTT2B or GSTM1 or GSTM5 or GSTM3 or MGST3 or GSTO1 or HPGDS or GSTM4 or GSTA4 or GSTA3 or GSTA5 or GSTK1 or GSTM2 or GSTA1 or GSTA2
   Evidence: PMID 9705753
   MetaNetX MNXR103529

58. MAR02113, EC 2.5.1.18
   17beta-estradiol-2,3-quinone + GSH <-> 2-hydroxy-17beta-estradiol-1-S-glutathione  (peroxisome)
   Genes: MGST1 or GSTO2 or GSTP1 or MGST2 or GSTT2 or GSTZ1 or GSTT2B or GSTM1 or GSTM5 or GSTM3 or MGST3 or GSTO1 or HPGDS or GSTM4 or GSTA4 or GSTA3 or GSTA5 or GSTK1 or GSTM2 or GSTA1 or GSTA2
   Evidence: PMID 9380738
   MetaNetX MNXR103650

59. MAR02089, EC 1.11.1.7, 1.11.1.8, 1.11.2.2
   17beta-estradiol-3,4-semiquinone + 2 H2O <-> 4-hydroxy-17beta-estradiol + H2O2  (lysosome)
   Genes: MPO or TPO or PRDX6 or EPX or LPO

60. MAR02091
   17beta-estradiol-3,4-semiquinone + O2 -> 17beta-estradiol-3,4-quinone + O2-  (cytosol)
   Evidence: PMID 9380738, 9380738, 9380738
   MetaNetX MNXR103535

61. MAR02100, EC 1.11.1.7, 1.11.1.8, 1.11.2.2
   17beta-estradiol-2,3-semiquinone + 2 H2O <-> 2-hydroxyestradiol-17beta + H+ + H2O2  (lysosome)
   Genes: MPO or TPO or PRDX6 or EPX or LPO

62. MAR02102
   17beta-estradiol-2,3-semiquinone + O2 -> 17beta-estradiol-2,3-quinone + H+ + O2-  (cytosol)
   Evidence: PMID 9380738, 9380738, 9380738
   MetaNetX MNXR103534

Genes: CYP3A43, CYP2D6, CYP3A5, CYP2C18, CYP2E1, CYP2J2, CYP19A1, CYP1B1, CYP2C9, CYP2C8, CYP1A1, CYP1A2, CYP4B1, CYP2U1, CYP3A4, CYP3A7, CYP2C19, CYP2S1, CYP4F11, CYP4Z1, CYP4F12, CYP4X1, CYP4F8, CYP2B6, CYP2F1, CYP2A13, CYP2A7, CYP2A6, CYP3A7-CYP3A51P, HSD17B6, HSD17B2, HSD17B1, HSD17B7, HSD17B12, HSD17B11, HSD17B8, SULT1E1, SULT1A1, SULT1A3, ARSD, STS, ARSL, COMT, LRRC51, TOMT, MPO, TPO, PRDX6, EPX, LPO, MGST1, GSTO2, GSTP1, MGST2, GSTT2, GSTZ1, GSTT2B, GSTM1, GSTM5, GSTM3, MGST3, GSTO1, HPGDS, GSTM4, GSTA4, GSTA3, GSTA5, GSTK1, GSTM2, GSTA1, GSTA2